One subsystem of AGORA2 Streptococcus agalactiae 09mas018883, a genome-scale metabolic model of Streptococcus agalactiae 09mas018883, version 2.01: 6 reactions and 6 genes.

1. glutamate racemase, EC 5.1.1.3
   D-Glutamate <-> L-glutamate  (cytosol)
   Genes: 1309806.3.1567.peg

2. L-Alanine Transaminase, EC 2.6.1.2
   2-Oxoglutarate + L-alanine <-> L-glutamate + Pyruvate  (cytosol)
   Genes: 1309806.3.1639.peg

3. ATP:L-glutamate 1-phosphotransferase
   ATP + L-glutamate + H+ <-> ADP + L-Glutamyl 1-phosphate  (cytosol)
   Genes: QOR44_RS08600 or BSA_RS09040

4. Glutamine Synthetase, EC 6.3.1.2
   ATP + L-glutamate + Ammonium -> ADP + L-glutamine + H+ + phosphate  (cytosol)
   Genes: 1309806.3.1739_18.peg

5. glutamate dehydrogenase (NADP), EC 1.4.1.4
   L-glutamate + H2O + NADP+ <-> 2-Oxoglutarate + H+ + NADPH + Ammonium  (cytosol)
   Genes: 1309806.3.1321_8.peg

6. 1-pyrroline-5-carboxylate dehydrogenase, EC 1.5.1.12
   1-Pyrroline-5-carboxylate + 2 H2O + NAD+ -> L-glutamate + H+ + NADH  (cytosol)

Subsystem: Glutamate metabolism